One subsystem of iYL1228 strain model KP12777, a genome-scale metabolic model of Klebsiella pneumoniae strain KP12777: 30 reactions and 26 genes.

reaction | equation | compartment | EC | gene rule | PMID
N-Acetyl-D-glucosamine(anhydrous)N-Acetylmuramyl-tetrapeptide amidase | N-Acetyl-D-glucosamine(anhydrous)N-Acetylmuramyl-tetrapeptide + H2O → L-alanine-D-glutamate-meso-2,6-diaminoheptanedioate-D-alanine + N-Acetyl-D-glucosamine(anhydrous)N-Acetylmuramic acid | cytosol | - | ampD [KPN_00112] | -
Tetrapeptide L,D-carboxypeptidase | L-alanine-D-glutamate-meso-2,6-diaminoheptanedioate-D-alanine + H2O → L-alanine-D-glutamate-meso-2,6-diaminoheptanedioate + D-Alanine | cytosol | - | ldcA [KPN_02306] | -
L-alanyl-gamma-D-glutamyl-meso-diaminopimelate hydrolase | L-alanine-D-glutamate-meso-2,6-diaminoheptanedioate + H2O → Meso-2,6-Diaminoheptanedioate + L-alanine-D-glutamate | cytosol | - | ycjI [KPN_01309] | -
L-alanyl-gamma-glutamate epimerase | L-alanine-D-glutamate ⇌ L-alanine-L-glutamate | cytosol | 5.1.1.20 | ycjG [KPN_01308] | -
L-alanyl-gamma-L-glutamate peptidase | L-alanine-L-glutamate + H2O → L-Alanine + L-Glutamate | cytosol | 3.4.13.18 | pepD [KPN_00249] | -
UDP-N-acetylmuramate:L-alanyl-gamma-D-glutamyl-meso-diaminopimelate ligase | L-alanine-D-glutamate-meso-2,6-diaminoheptanedioate + ATP C10H12N5O13P3 + UDP-N-acetylmuramate → ADP C10H12N5O10P2 + H+ + Phosphate + UDP-N-acetylmuramoyl-L-alanyl-D-gamma-glutamyl-meso-2,6-diaminopimelate | cytosol | - | mpl [KPN_04627] | -
UDP-N-acetylmuramate:L-alanyl-gamma-D-glutamyl-meso-diaminopimelate-D-alanine ligase | L-alanine-D-glutamate-meso-2,6-diaminoheptanedioate-D-alanine + ATP C10H12N5O13P3 + UDP-N-acetylmuramate → ADP C10H12N5O10P2 + H+ + Phosphate + UDP-N-acetylmuramoyl-L-alanyl-D-gamma-glutamyl-meso-2,6-diaminopimelate-D-alanine | cytosol | - | mpl [KPN_04627] | -
UDP-N-acetylmuramoyl-L-alanyl-D-gamma-glutamyl-meso-2,6-diaminopimelate-D-alanine L,D-carboxypeptidase | H2O + UDP-N-acetylmuramoyl-L-alanyl-D-gamma-glutamyl-meso-2,6-diaminopimelate-D-alanine → D-Alanine + UDP-N-acetylmuramoyl-L-alanyl-D-gamma-glutamyl-meso-2,6-diaminopimelate | cytosol | - | ldcA [KPN_02306] | -
N-Acetyl-D-glucosamine(anhydrous)N-Acetylmuramyl beta -1,4-N-acetylglucosaminidase | N-Acetyl-D-glucosamine(anhydrous)N-Acetylmuramic acid + H2O → N-Acetyl-D-glucosamine + 1,6-anhydrous-N-Acetylmuramate | cytosol | - | nagZ [KPN_01104] | -
N-acetylglucosamine kinase | N-Acetyl-D-glucosamine + ATP C10H12N5O13P3 → N-Acetyl-D-glucosamine 6-phosphate + ADP C10H12N5O10P2 + H+ | cytosol | 2.7.1.59 | ycfX [KPN_01116] | -
1,6-anhydrous-N-Acetylmuramate kinase | 1,6-anhydrous-N-Acetylmuramate + ATP C10H12N5O13P3 + H2O → N-acetylmuramate 6-phosphate + ADP C10H12N5O10P2 + H+ | cytosol | - | ydhH [KPN_01978] | -
N-Acetyl-D-glucosamine(anhydrous)N-Acetylmuramyl-tetrapeptide L,D-carboxypeptidase | N-Acetyl-D-glucosamine(anhydrous)N-Acetylmuramyl-tetrapeptide + H2O → D-Alanine + N-Acetyl-D-glucosamine(anhydrous)N-Acetylmuramyl-tripeptide | cytosol | - | ldcA [KPN_02306] | -
N-Acetyl-D-glucosamine(anhydrous)N-Acetylmuramyl-tripeptide amidase | N-Acetyl-D-glucosamine(anhydrous)N-Acetylmuramyl-tripeptide + H2O → L-alanine-D-glutamate-meso-2,6-diaminoheptanedioate + N-Acetyl-D-glucosamine(anhydrous)N-Acetylmuramic acid | cytosol | - | ampD [KPN_00112] | -
N-Acetyl-D-glucosamine(anhydrous)N-Acetylmuramyl-tripeptide beta -1,4-N-acetylglucosaminidase | N-Acetyl-D-glucosamine(anhydrous)N-Acetylmuramyl-tripeptide + H2O → N-Acetyl-D-glucosamine + 1,6-anhydrous-N-Acetylmuramyl-tripeptide | cytosol | - | nagZ [KPN_01104] | -
Anhydrous-N-Acetylmuramyl-tripeptide amidase | 1,6-anhydrous-N-Acetylmuramyl-tripeptide + H2O → L-alanine-D-glutamate-meso-2,6-diaminoheptanedioate + 1,6-anhydrous-N-Acetylmuramate | cytosol | - | ampD [KPN_00112] | -
N-Acetyl-D-glucosamine(anhydrous)N-Acetylmuramyl-tetrapeptide beta -1,4-N-acetylglucosaminidase | N-Acetyl-D-glucosamine(anhydrous)N-Acetylmuramyl-tetrapeptide + H2O → N-Acetyl-D-glucosamine + 1,6-anhydrous-N-Acetylmuramyl-tetrapeptide | cytosol | - | nagZ [KPN_01104] | -
Anhydrous-N-Acetylmuramyl-tetrapeptide amidase | 1,6-anhydrous-N-Acetylmuramyl-tetrapeptide + H2O → L-alanine-D-glutamate-meso-2,6-diaminoheptanedioate-D-alanine + 1,6-anhydrous-N-Acetylmuramate | cytosol | - | ampD [KPN_00112] | -
Anhydrous-N-Acetylmuramyl-tetrapeptide L,D-carboxypeptidase | 1,6-anhydrous-N-Acetylmuramyl-tetrapeptide + H2O → D-Alanine + 1,6-anhydrous-N-Acetylmuramyl-tripeptide | cytosol | - | ldcA [KPN_02306] | -
Murein D,D-endopeptidase (murein3px4p) (periplasm) | H2O + Two disacharide linked murein units, tripeptide crosslinked tetrapeptide (A2pm->D-ala) (middle of chain) → Two linked disacharide tetrapeptide and tripeptide murein units (uncrosslinked, middle of chain) | periplasm | - | mepA [KPN_02718] or dacB [KPN_03592] or pbpG [KPN_02573] | -
Murein lytic transglycosylase (murein4p3p) (periplasm) | Two linked disacharide tetrapeptide and tripeptide murein units (uncrosslinked, middle of chain) → N-Acetyl-D-glucosamine(anhydrous)N-Acetylmuramyl-tripeptide + N-Acetyl-D-glucosamine(anhydrous)N-Acetylmuramyl-tetrapeptide | periplasm | - | slt [KPN_04847] or mltE [KPN_02305] or mltC [KPN_03395] or mltB [KPN_03036] or mltA [KPN_03164] | -
N-Acetyl-D-glucosamine(anhydrous)N-Acetylmuramyl-tripeptide amidase (periplasm) | N-Acetyl-D-glucosamine(anhydrous)N-Acetylmuramyl-tripeptide + H2O → L-alanine-D-glutamate-meso-2,6-diaminoheptanedioate + N-Acetyl-D-glucosamine(anhydrous)N-Acetylmuramic acid | periplasm | - | amiC [KPN_03225] or amiB [KPN_04567] or amiA [KPN_02778] | -
Tripeptide (LalaDgluMdap) transport via ABC system (periplasm) | L-alanine-D-glutamate-meso-2,6-diaminoheptanedioate [periplasm] + ATP C10H12N5O13P3 [cytosol] + H2O [cytosol] → L-alanine-D-glutamate-meso-2,6-diaminoheptanedioate [cytosol] + ADP C10H12N5O10P2 [cytosol] + H+ [cytosol] + Phosphate [cytosol] | several | - | oppD [KPN_02194] and oppF [KPN_02193] and mppA [KPN_01310] and oppC [KPN_02195] and oppB [KPN_02196] | -
N-Acetyl-D-glucosamine(anhydrous)N-Acetylmuramyl-tetrapeptide amidase (periplasm) | N-Acetyl-D-glucosamine(anhydrous)N-Acetylmuramyl-tetrapeptide + H2O → L-alanine-D-glutamate-meso-2,6-diaminoheptanedioate-D-alanine + N-Acetyl-D-glucosamine(anhydrous)N-Acetylmuramic acid | periplasm | - | amiA [KPN_02778] or amiC [KPN_03225] or amiB [KPN_04567] | -
Tetrapeptide (LalaDgluMdapDala) transport via ABC system (periplasm) | L-alanine-D-glutamate-meso-2,6-diaminoheptanedioate-D-alanine [periplasm] + ATP C10H12N5O13P3 [cytosol] + H2O [cytosol] → L-alanine-D-glutamate-meso-2,6-diaminoheptanedioate-D-alanine [cytosol] + ADP C10H12N5O10P2 [cytosol] + H+ [cytosol] + Phosphate [cytosol] | several | - | oppD [KPN_02194] and oppA [KPN_02197] and oppF [KPN_02193] and oppC [KPN_02195] and oppB [KPN_02196] | -
Murein D,D-endopeptidase (murein5px4p) (periplasm) | H2O + Two disacharide linked murein units, pentapeptide crosslinked tetrapeptide (A2pm->D-ala) (middle of chain) → Two linked disacharide pentapeptide and tetrapeptide murein units (uncrosslinked, middle of chain) | periplasm | - | pbpG [KPN_02573] or mepA [KPN_02718] or dacB [KPN_03592] | -
Murein D,D-endopeptidase (murein4px4px4p) (periplasm) | H2O + Three disacharide linked murein units (tetrapeptide crosslinked tetrapeptide (A2pm->D-ala) & tetrapeptide corsslinked tetrapeptide (A2pm->D-ala)) (middle of chain) → Three disacharide linked murein units (tetrapeptide crosslinked tetrapeptide (A2pm->D-ala), one uncrosslinked tetrapaptide) (middle of chain) | periplasm | - | pbpG [KPN_02573] or dacB [KPN_03592] or mepA [KPN_02718] | -
Murein lytic transglycosylase (murein4px4p4p) (periplasm) | Three disacharide linked murein units (tetrapeptide crosslinked tetrapeptide (A2pm->D-ala), one uncrosslinked tetrapaptide) (middle of chain) → N-Acetyl-D-glucosamine(anhydrous)N-Acetylmuramyl-tetrapeptide + Two disacharide linked murein units, tetrapeptide corsslinked tetrapeptide (A2pm->D-ala) (middle of chain) | periplasm | - | mltB [KPN_03036] or mltC [KPN_03395] or mltE [KPN_02305] or slt [KPN_04847] or mltA [KPN_03164] | -
Murein D,D-endopeptidase (murein4px4p) (periplasm) | H2O + Two disacharide linked murein units, tetrapeptide corsslinked tetrapeptide (A2pm->D-ala) (middle of chain) → Two linked disacharide tetrapeptide murein units (uncrosslinked, middle of chain) | periplasm | - | dacB [KPN_03592] or mepA [KPN_02718] or pbpG [KPN_02573] | -
Murein lytic transglycosylase (murein4p4p) (periplasm) | Two linked disacharide tetrapeptide murein units (uncrosslinked, middle of chain) → 2 N-Acetyl-D-glucosamine(anhydrous)N-Acetylmuramyl-tetrapeptide | periplasm | - | slt [KPN_04847] or mltE [KPN_02305] or mltC [KPN_03395] or mltA [KPN_03164] or mltB [KPN_03036] | -
Murein lytic transglycosylase (murein3p3p) (periplasm) | Two linked disacharide tripeptide murein units (uncrosslinked, middle of chain) → 2 N-Acetyl-D-glucosamine(anhydrous)N-Acetylmuramyl-tripeptide | periplasm | - | mltE [KPN_02305] or mltA [KPN_03164] or mltC [KPN_03395] or mltB [KPN_03036] or slt [KPN_04847] | -

Subsystem: Murein Recycling